A KEGG organism pathway
Organism: Polynucleobacter sp. SHI8 (Prokaryotes > Bacteria > Betaproteobacteria > Polynucleobacter)
Derived from the reference map by orthology, which does not show that the pathway is active here.
Only part of this genome's gene assignments is listed here.

Reactions
Chloroacetic acid => Glycolate. Chloroacetic acid + H2O <=> Glycolate + Hydrochloric acid (R05287, EC 3.8.1.2). Catalysed by 2-haloacid dehalogenase: dheII (PSHI8_16700).

This pathway is Chlorocyclohexane and chlorobenzene degradation - Polynucleobacter sp. SHI8.
KEGG pathway poln00361
Class: Metabolism > Xenobiotics biodegradation and metabolism
